bigg_iAF692-sbml3 (dengxiao01/model_contorl): Central Metabolism
Organism: Methanosarcina barkeri str. Fusaro
12 reactions and 16 genes.
The model file names no subsystems; reactions are grouped by the subsystem or pathway that their identifiers have in BiGG, VMH, KEGG or MetaCyc, so a group may be only a fragment of its pathway.

1. mnxr100740c3, EC 2.5.1.44
   2 putrescine -> sym-homospermidine + NH4(+)  (cytoplasm)
   Genes: Mbar_A2685
   Rhea 18645, 18646; KEGG R00018; MetaNetX MNXR100740

2. mnxr107651c3, EC 2.7.2.-, 2.7.2.16
   (2R)-2-phosphoglycerate + ATP -> H(+) + ADP + (2R)-2,3-bisphosphoglycerate  (cytoplasm)
   Rhea 42408, 42409; KEGG R02664; MetaNetX MNXR107651

3. mnxr189147c3, EC 4.6.1.-
   ATP + (2R)-2,3-bisphosphoglycerate -> Cyclic 2,3-bisphospho-D-glycerate + ADP + phosphate  (cytoplasm)
   MetaNetX MNXR189147

4. mnxr189525c3
   Cyclic 2,3-bisphospho-D-glycerate + H2O -> (2R)-2,3-bisphosphoglycerate  (cytoplasm)
   MetaNetX MNXR189525

5. mnxr153711c3
   D-glucose 6-phosphate + Coenzyme ferredoxin 420-2 (oxidized) -> 6-phospho-D-glucono-1,5-lactone + Coenzyme ferredoxin 420-2 (reduced)  (cytoplasm)
   Genes: Mbar_A0420
   MetaNetX MNXR153711

6. mnxr188680c3
   acetyl-CoA + CO2 + 2 Ferredoxin (reduced) 2[4Fe-4S] <-> pyruvate + CoA + 2 Ferredoxin (oxidized) 2[4Fe-4S]  (cytoplasm)
   Genes: (porA;Mbar_A1000 and porB;Mbar_A0999 and porC;Mbar_A1002 and porD;Mbar_A1001) or (porA;Mbar_A1000 and porC;Mbar_A1002 and porD;Mbar_A1001 and Mbar_A3180)
   MetaNetX MNXR188680

7. mnxr103107c3, EC 2.7.9.1
   pyruvate + ATP + phosphate -> diphosphate + H(+) + AMP + phosphoenolpyruvate  (cytoplasm)
   Genes: Mbar_A1396
   Rhea 10756, 10757; KEGG R00206; MetaNetX MNXR103107

8. mnxr188682c3
   propanoyl-CoA + CO2 + 2 Ferredoxin (reduced) 2[4Fe-4S] <-> 2-oxobutanoate + CoA + 2 Ferredoxin (oxidized) 2[4Fe-4S]  (cytoplasm)
   Genes: (porA;Mbar_A1000 and porB;Mbar_A0999 and porC;Mbar_A1002 and porD;Mbar_A1001) or (porA;Mbar_A1000 and porC;Mbar_A1002 and porD;Mbar_A1001 and Mbar_A3180) or (Mbar_A2175 and Mbar_A2174 and Mbar_A2173)
   MetaNetX MNXR188682

9. mnxr189014c3
   2-methylpropanoyl-CoA + CO2 + 2 Ferredoxin (reduced) 2[4Fe-4S] <-> CoA + 3-methyl-2-oxobutanoate + 2 Ferredoxin (oxidized) 2[4Fe-4S]  (cytoplasm)
   Genes: Mbar_A2175 and Mbar_A2174 and Mbar_A2173
   MetaNetX MNXR189014

10. mnxr189676c3, EC 1.1.1.18
   myo-inositol + NAD(+) -> NADH + 5-dehydro-2-deoxy-D-gluconate + 2 H(+)  (cytoplasm)
   Genes: Mbar_A1138
   MetaNetX MNXR189676

11. mnxr191184c3, EC 4.1.1.39
   D-Ribulose 1,5-bisphosphate + CO2 + H2O -> 2 (2R)-3-phosphoglycerate  (cytoplasm)
   Genes: rbcL;Mbar_A0902
   MetaNetX MNXR191184

12. mnxr95712c3, EC 1.1.1.1, 1.1.1.184, 1.1.1.2, 1.1.1.80
   H(+) + acetone + NADPH <-> propan-2-ol + NADP(+)  (cytoplasm)
   Genes: Mbar_A2344 or Mbar_A0784 or Mbar_A0771
   Rhea 21792, 21793; KEGG R01550; MetaNetX MNXR95712